Nitrogen metabolism in Octadecabacter temperatus
Subsystem of KBase model GCF_001187845.1, a genome-scale metabolic model of Octadecabacter temperatus. It holds 5 reactions and 4 genes.
The model file names no subsystems; reactions are grouped by the subsystem or pathway that their identifiers have in BiGG, VMH, KEGG or MetaCyc, so a group may be only a fragment of its pathway.

1. ammonium-hydroxide:NADP+ oxidoreductase, EC 1.6.6.-, 1.7.1.15, 1.7.1.4
   3 NADH + 5 H+ + Nitrite → 2 H2O + 3 NAD + NH3  (cytosol)
   Genes: OSB_RS07240 and OSB_RS07245 and OSB_RS07250

2. nitric oxide, NAD(P)H2:oxygen oxidoreductase, EC 1.14.12.17
   NADH + 2 O2 + 2 NO ⇌ NAD + H+ + 2 Nitrate  (cytosol)
   Genes: OSB_RS07815

3. nitric oxide, NADPH2:oxygen oxidoreductase, EC 1.14.12.17
   NADPH + 2 O2 + 2 NO ⇌ NADP + H+ + 2 Nitrate  (cytosol)
   Genes: OSB_RS07815

4. Nitrite reductase (NAD(P)H), EC 1.7.1.4
   3 NADPH + 5 H+ + Nitrite → 2 H2O + 3 NADP + NH3  (cytosol)
   Genes: OSB_RS07240 or OSB_RS07245

5. carbonate hydro-lyase (carbon-dioxide-forming), EC 4.2.1.1
   H2O + CO2 → H+ + H2CO3  (cytosol)

Genes: OSB_RS07240, OSB_RS07245, OSB_RS07250, OSB_RS07815